# De Novo Triacylglycerol Biosynthesis TG(15:0/22:4(7Z,10Z,13Z,16Z)/22:4(7Z,10Z,13Z,16Z)) (SMP0017424, PW018299)

Organism: Homo sapiens
Category: Metabolic

## Description
A triglyceride (TG, triacylglycerol, TAG, or triacylglyceride) is an ester derived from glycerol and three fatty acids. Triglycerides are the main constituents of body fat in humans and other animals, as well as vegetable fat. They are also present in the blood to enable the bidirectional transference of adipose fat and blood glucose from the liver, and are a major component of human skin oils. (Wikipedia) De novo biosynthesis of triglycerides is also known as the phosphatidic acid pathway, and it is mainly associated with the liver and adipose tissue. All membrane-localized enzymes are coloured dark green in the image. First, dihydroxyacetone phosphate (or glycerone phosphate) from glycolysis is used by the cytosolic enzyme glycerol-3-phosphate dehydrogenase [NAD(+)] to synthesize sn-glycerol 3-phosphate. Second, the mitochondrial outer membrane enzyme glycerol-3-phosphate acyltransferase esterifies an acyl-group to the sn-1 position of sn-glycerol 3-phosphate to form 1-acyl-sn-glycerol 3-phosphate (lysophosphatidic acid or LPA). The next three steps are localized to the endoplasmic reticulum membrane. The enzyme 1-acyl-sn-glycerol-3-phosphate acyltransferase converts LPA into phosphatidic acid (1,2-diacyl-sn-glycerol 3-phosphate) by esterifying an acyl-group to the sn-2 position of the glycerol backbone. Next, magnesium-dependent phosphatidate phosphatase catalyzes the conversion of phosphatidic acid into diacylglycerol. Last, the enzyme diacylglycerol O-acyltransferase synthesizes triacylglycerol from diacylglycerol and a fatty acyl-CoA.

## Proteins
Glycerol-3-phosphate acyltransferase 1, mitochondrial (GPAM, Q9HCL2); Glycerol-3-phosphate dehydrogenase [NAD(+)], cytoplasmic (GPD1, P21695); 1-acyl-sn-glycerol-3-phosphate acyltransferase alpha (AGPAT1, Q99943); Diacylglycerol O-acyltransferase 1 (DGAT1, O75907); Phosphatidate phosphatase LPIN1 (LPIN1, Q14693)

## Metabolites
Adrenoyl-CoA; Coenzyme A; DG(15:0/22:4(7Z,10Z,13Z,16Z)/0:0); Dihydroxyacetone phosphate; Glycerol 3-phosphate; Hydrogen Ion; LPA(15:0/0:0); NAD; NADH; PA(15:0/22:4(7Z,10Z,13Z,16Z)); Pentadecanoyl-CoA; Phosphate; TG(15:0/22:4(7Z,10Z,13Z,16Z)/22:4(7Z,10Z,13Z,16Z)); Water

## Steps
1. NADH + Dihydroxyacetone phosphate + Hydrogen Ion => NAD + Glycerol 3-phosphate; enzyme: Glycerol-3-phosphate dehydrogenase [NAD(+)], cytoplasmic (GPD1)
2. Pentadecanoyl-CoA + Glycerol 3-phosphate => Coenzyme A + LPA(15:0/0:0); enzyme: Glycerol-3-phosphate acyltransferase 1, mitochondrial (GPAM)
3. LPA(15:0/0:0) + Adrenoyl-CoA => Coenzyme A + PA(15:0/22:4(7Z,10Z,13Z,16Z)); enzyme: 1-acyl-sn-glycerol-3-phosphate acyltransferase alpha (AGPAT1)
4. PA(15:0/22:4(7Z,10Z,13Z,16Z)) + Water => DG(15:0/22:4(7Z,10Z,13Z,16Z)/0:0) + Phosphate; enzyme: Phosphatidate phosphatase LPIN1 (LPIN1)
5. DG(15:0/22:4(7Z,10Z,13Z,16Z)/0:0) + Adrenoyl-CoA => Coenzyme A + TG(15:0/22:4(7Z,10Z,13Z,16Z)/22:4(7Z,10Z,13Z,16Z)); enzyme: Diacylglycerol O-acyltransferase 1 (DGAT1)

## Linked pathways
Glycolysis via Dihydroxyacetone phosphate

## References
PMID 18238778, PMID 21873652, PMID 16214399, PMID 8944226, PMID 24549054, PMID 7772607, PMID 14702039, PMID 17974005